Peptide metabolism in Enterococcus faecalis B1719
Subsystem of AGORA2 Enterococcus faecalis B1719, a genome-scale metabolic model of Enterococcus faecalis B1719, version 2.01. It holds 18 reactions and 2 genes.

- L-alanyl-L-aspartate + H2O <=> L-alanine + L-aspartate in the cytosol. Hydrolysis of L-alanyl-L-aspartate (EC 3.4.11.23), encoded by S9I_RS14695 or S9I_RS08720.
- L-alanyl-L-glutamine + H2O <=> L-alanine + L-glutamine in the cytosol. Hydrolysis of L-alanyl-L-glutamine (EC 3.4.11.23), encoded by S9I_RS14695 or S9I_RS08720.
- L-alanyl-L-glutamate + H2O <=> L-alanine + L-glutamate in the cytosol. Hydrolysis of L-alanyl-L-glutamate (EC 3.4.11.23), encoded by S9I_RS14695 or S9I_RS08720.
- L-alanylglycine + H2O <=> L-alanine + Glycine in the cytosol. Hydrolysis of L-alanylglycine (EC 3.4.11.23), encoded by S9I_RS14695 or S9I_RS08720.
- L-alanyl-L-histidine + H2O <=> L-alanine + L-histidine in the cytosol. Hydrolysis of L-alanyl-L-histidine (EC 3.4.11.23), encoded by S9I_RS14695 or S9I_RS08720.
- L-alanyl-L-leucine + H2O <=> L-alanine + L-leucine in the cytosol. Hydrolysis of L-alanyl-L-leucine (EC 3.4.11.23), encoded by S9I_RS14695 or S9I_RS08720.
- L-alanyl-L-threonine + H2O <=> L-alanine + L-threonine in the cytosol. Hydrolysis of L-alanyl-L-threonine (EC 3.4.11.23), encoded by S9I_RS14695 or S9I_RS08720.
- H2O + L-methionyl-L-alanine <=> L-alanine + L-methionine in the cytosol. Hydrolysis of L-methionyl-L-alanine (EC 3.4.11.23), encoded by S9I_RS14695 or S9I_RS08720.
- Glycyl-L-methionine + H2O <=> Glycine + L-methionine in the cytosol. Hydrolysis of Glycyl-L-methionine (EC 3.4.11.23), encoded by S9I_RS14695 or S9I_RS08720.
- Glycyl-L-asparagine + H2O <=> L-asparagine + Glycine in the cytosol. Hydrolysis of Glycyl-L-asparagine (EC 3.4.11.23), encoded by S9I_RS14695 or S9I_RS08720.
- Glycyl-L-aspartate + H2O <=> L-aspartate + Glycine in the cytosol. Hydrolysis of Glycyl-L-aspartate (EC 3.4.11.23), encoded by S9I_RS14695 or S9I_RS08720.
- Glycyl-L-glutamine + H2O <=> L-glutamine + Glycine in the cytosol. Hydrolysis of Glycyl-L-glutamine (EC 3.4.11.23), encoded by S9I_RS14695 or S9I_RS08720.
- Glycyl-L-glutamate + H2O <=> L-glutamate + Glycine in the cytosol. Hydrolysis of Glycyl-L-glutamate (EC 3.4.11.23), encoded by S9I_RS14695 or S9I_RS08720.
- Glycylleucine + H2O <=> Glycine + L-leucine in the cytosol. Hydrolysis of Glycylleucine (EC 3.4.11.2), encoded by S9I_RS14695 or S9I_RS08720.
- Glycylphenylalanine + H2O <=> Glycine + L-phenylalanine in the cytosol. Hydrolysis of Glycylphenylalanine (EC 3.4.11.2), encoded by S9I_RS14695 or S9I_RS08720.
- Glycylproline + H2O <=> Glycine + L-proline in the cytosol. Hydrolysis of Prolylglycine (EC 3.4.13.18), encoded by S9I_RS14695 or S9I_RS08720.
- Glycyl-L-tyrosine + H2O <=> Glycine + L-tyrosine in the cytosol. Hydrolysis of Glycyl-L-tyrosine (EC 3.4.11.23), encoded by S9I_RS14695 or S9I_RS08720.
- Gly-Cys + H2O => L-cysteine + Glycine in the cytosol. Gly-Cys aminopeptidase, encoded by S9I_RS14695 or S9I_RS08720.

Genes: S9I_RS14695, S9I_RS08720